SRR9275182.asm1 (Gibbons-Lab/2021_microbiome_course_data): Nicotinate and nicotinamide metabolism
Organism: an organism or community that the file does not name
3 reactions and 2 genes.
The model file names no subsystems; reactions are grouped by the subsystem or pathway that their identifiers have in BiGG, VMH, KEGG or MetaCyc, so a group may be only a fragment of its pathway.

1. L-aspartate oxidase (ASPO2), EC 1.4.1.21
   L-Aspartate + NAD+ => 2 H+ + Iminoaspartate + NADH  (cytosol)
   Genes: k141_42_73

2. L-aspartate oxidase (ASPO2y), EC 1.4.1.21
   L-Aspartate + NADP+ => 2 H+ + Iminoaspartate + NADPH  (cytosol)
   Genes: k141_42_73

3. NAPRTase (rev) (NAPRT), EC 2.4.2.11
   H+ + Nicotinate + 5-Phospho-alpha-D-ribose 1-diphosphate <=> Nicotinate D-ribonucleotide + Diphosphate  (cytosol)
   Genes: k141_28_1

Genes: k141_42_73, k141_28_1